Organism: Roseomonas mucosa ATCC BAA-692
Category: Metabolite Pathway / Metabolic
Propagated by homology from SMP0002038

## Summary
Cytidine and uridine are transported through their corresponding nucleoside hydrogen symporters. Once cytidine is incorporated into the cytosol, it is deaminated through a reaction with water and a hydrogen ion through a cytidine deaminase resulting in the release of ammonium and uridine. Uridine is then lyased by a phosphate through a uridine phosphorylase resulting in the release of a uracil and an alpha-D-ribose-1-phosphate. This compound is then transformed into an isomer D-ribose 5-phosphate through an alpha-D-ribose 1,5-phosphomutase. This compound is then incorporated into the pentose phosphate pathway.

Pathway: Pyrimidine Ribonucleosides Degradation (SMP0501958)